Lipopolysaccharide Biosynthesis / Recycling in an organism or community that the file does not name
Subsystem of IGbbb08_BG11_FBA_withMedia (igorshribeiro/dissertacao-ufma), a genome-scale metabolic model of an organism or community that the file does not name. It holds 10 reactions.
The model file names no subsystems; reactions are grouped by the subsystem or pathway that their identifiers have in BiGG, VMH, KEGG or MetaCyc, so a group may be only a fragment of its pathway.

1. LPS heptose kinase I (LPS core synthesis)
   heptosyl-heptosyl-kdo2-lipidA + ATP -> 4 H+ + phospho-heptosyl-heptosyl-kdo2-lipidA + ADP  (cytosol)

2. heptosyltransferase III (LPS core synthesis)
   phospho-heptosyl-heptosyl-kdo2-lipidA + ADP-L-glycero-D-manno-heptose -> heptosyl-phospho-heptosyl-heptosyl-kdo2-lipidA + ADP  (cytosol)

3. LPS heptose kinase II (LPS core synthesis)
   heptosyl-phospho-heptosyl-heptosyl-kdo2-lipidA + ATP -> H+ + phospho-heptosyl-phospho-heptosyl-heptosyl-kdo2-lipidA + ADP  (cytosol)

4. 3-deoxy-D-manno-octulosonic acid transferase III (LPS core biosynthesis)
   CMP-KDO + phospho-heptosyl-phospho-heptosyl-heptosyl-kdo2-lipidA -> CMP + kdo-phospho-heptosyl-phospho-heptosyl-heptosyl-kdo2-lipidA + H+  (cytosol)

5. rhamnosyltransferase I (LPS core biosynthesis)
   dTDP-rhamnose + kdo-phospho-heptosyl-phospho-heptosyl-heptosyl-kdo2-lipidA + 4 H+ -> dTDP + inner core oligosaccharide lipid A  (cytosol)

6. glucosyltransferase I (LPS core synthesis)
   inner core oligosaccharide lipid A + UDP-glucose -> UDP + glucosyl-inner core oligosaccharide lipid A + 4 H+  (cytosol)

7. galactosyltransferase I (LPS core synthesis)
   glucosyl-inner core oligosaccharide lipid A + UDP-glucose -> galactosyl-glucosyl-inner core oligosaccharide lipid A + UDP  (cytosol)

8. glucosyltransferase II (LPS core synthesis)
   galactosyl-glucosyl-inner core oligosaccharide lipid A + UDP-glucose -> glucosyl-galactosyl-glucosyl-inner core oligosaccharide lipid A + UDP  (cytosol)

9. glucosyltransferase III (LPS core synthesis)
   UDP-glucose + glucosyl-galactosyl-glucosyl-inner core oligosaccharide lipid A -> glucosyl-glucosyl-galactosyl-glucosyl-inner core oligosaccharide lipid A + UDP  (cytosol)

10. heptosyltransferase IV (LPS core synthesis)
   ADP-L-glycero-D-manno-heptose + glucosyl-glucosyl-galactosyl-glucosyl-inner core oligosaccharide lipid A -> core oligosaccharide lipid A + ADP  (cytosol)